Pathway: Glycine, serine and threonine metabolism - Streptomyces sp. CMC78
KEGG pathway stcm00260
Organism: Streptomyces sp. CMC78 (Prokaryotes > Bacteria > Actinomycetota > Streptomyces)
Projected from a reference pathway through KEGG orthologs, so not all of it need apply to this organism.
Only part of this genome's gene assignments is listed here.
Class: Metabolism > Amino acid metabolism

[Serine biosynthesis, glycerate-3P => serine (module M00020, complete in this genome)]
(1) 3-Phospho-D-glycerate <=> 3-Phosphonooxypyruvate. 3-Phospho-D-glycerate + NAD+ <=> 3-Phosphonooxypyruvate + NADH + H+ (R01513, EC 1.1.1.95). Catalysed by D-3-phosphoglycerate dehydrogenase / 2-oxoglutarate reductase: serA (SCMC78_17890).
(2) 3-Phosphonooxypyruvate <=> O-Phospho-L-serine. O-Phospho-L-serine + 2-Oxoglutarate <=> 3-Phosphonooxypyruvate + L-Glutamate (R04173, EC 2.6.1.52). Catalysed by phosphoserine aminotransferase: serC (SCMC78_29160).
(3) O-Phospho-L-serine => L-Serine. O-Phospho-L-serine + H2O <=> L-Serine + Orthophosphate (R00582, EC 3.1.3.3). Catalysed by phosphoserine phosphatase: serB (SCMC78_59630).

[Glycine cleavage system (module M00621, complete in this genome)]
(1) Glycine + Lipoylprotein <=> [Protein]-S8-aminomethyldihydrolipoyllysine + CO2 (R03425, EC 1.4.4.2). Catalysed by glycine cleavage system P protein (glycine dehydrogenase): gcvP (SCMC78_65270).
(2) [Protein]-S8-aminomethyldihydrolipoyllysine + Tetrahydrofolate <=> Dihydrolipoylprotein + 5,10-Methylenetetrahydrofolate + Ammonia (R04125, EC 2.1.2.10). Catalysed by glycine cleavage system T protein (aminomethyltransferase): gcvT (SCMC78_18400).
(3) Dihydrolipoylprotein => Lipoylprotein. Dihydrolipoylprotein + NAD+ <=> Lipoylprotein + NADH + H+ (R03815, EC 1.8.1.4). Catalysed by dihydrolipoyl dehydrogenase: lpdA_1 (SCMC78_11960), lpdA_2 (SCMC78_55690).
(4) From the substrate of step 2: Glycine + Tetrahydrofolate => Ammonia + 5,10-Methylenetetrahydrofolate. Glycine + Tetrahydrofolate + NAD+ <=> 5,10-Methylenetetrahydrofolate + Ammonia + CO2 + NADH + H+ (R01221, EC 1.4.1.27). Catalysed by glycine cleavage system P protein (glycine dehydrogenase): gcvP; dihydrolipoyl dehydrogenase: lpdA_1, lpdA_2; glycine cleavage system T protein (aminomethyltransferase): gcvT; glycine cleavage system H protein: gcvH (SCMC78_18410).

[Betaine degradation, bacteria, betaine => pyruvate (module M00975, partly present)]
(1) Betaine => N,N-Dimethylglycine. Reaction R13016.
(2) N,N-Dimethylglycine => Sarcosine. Reaction R01564 or R01565 or R13028.
(3) Sarcosine => Glycine. Sarcosine + H2O + Oxygen <=> Glycine + Formaldehyde + Hydrogen peroxide (R00610, EC 1.5.3.1). Catalysed by sarcosine oxidase: solA (SCMC78_52830).
(4) Glycine <=> L-Serine. 5,10-Methylenetetrahydrofolate + Glycine + H2O <=> Tetrahydrofolate + L-Serine (R00945, EC 2.1.2.1). Catalysed by glycine hydroxymethyltransferase: SCMC78_19810.
(5) L-Serine => Pyruvate. L-Serine <=> Pyruvate + Ammonia (R00220, EC 4.3.1.19). Catalysed by threonine dehydratase: ilvA (SCMC78_24200).

[Further reactions]
L-Aspartate 4-semialdehyde => L-2,4-Diaminobutanoate. L-Glutamate + L-Aspartate 4-semialdehyde <=> 2-Oxoglutarate + L-2,4-Diaminobutanoate (R06977, EC 2.6.1.76). Catalysed by diaminobutyrate-2-oxoglutarate transaminase: SCMC78_15140.
L-2,4-Diaminobutanoate => N(gamma)-Acetyldiaminobutyrate. L-2,4-Diaminobutanoate + Acetyl-CoA <=> N(gamma)-Acetyldiaminobutyrate + CoA (R06978, EC 2.3.1.178). Catalysed by L-2,4-diaminobutyric acid acetyltransferase: ectA (SCMC78_59070).
L-Homoserine => O-Phospho-L-homoserine. ATP + L-Homoserine <=> ADP + O-Phospho-L-homoserine (R01771, EC 2.7.1.39). Catalysed by homoserine kinase: thrB (SCMC78_19910).
O-Phospho-L-homoserine => L-Threonine. O-Phospho-L-homoserine + H2O <=> L-Threonine + Orthophosphate (R01466, EC 4.2.3.1). Catalysed by threonine synthase: thrC_1 (SCMC78_19920), SCMC78_22870, thrC_2 (SCMC78_31210).
Glycine => 5-Aminolevulinate. Succinyl-CoA + Glycine <=> 5-Aminolevulinate + CoA + CO2 (R00830, EC 2.3.1.37). Catalysed by 5-aminolevulinate synthase: hemA (SCMC78_36570).
L-Threonine => 2-Oxobutanoate. L-Threonine <=> 2-Oxobutanoate + Ammonia (R00996, EC 4.3.1.19). Catalysed by threonine dehydratase: ilvA.
L-Threonine => L-2-Amino-3-oxobutanoic acid. L-Threonine + NAD+ <=> L-2-Amino-3-oxobutanoic acid + NADH + H+ (R01465, EC 1.1.1.103). Catalysed by threonine 3-dehydrogenase: tdh (SCMC78_12150).
L-Serine => L-Tryptophan. L-Serine + Indoleglycerol phosphate <=> L-Tryptophan + D-Glyceraldehyde 3-phosphate + H2O (R02722, EC 4.2.1.20). Catalysed by tryptophan synthase alpha chain: trpA_1 (SCMC78_09910), trpA_2 (SCMC78_57320).

[Modules complete in this genome]
Serine biosynthesis, glycerate-3P => serine (M00020)
Ectoine biosynthesis, aspartate => ectoine (M00033)
Glycine cleavage system (M00621)
